Valine, leucine and isoleucine degradation in an organism or community that the file does not name
Subsystem of CHOtestFastaAA_SEED_model (natJimenez/eukaryo_methods), a genome-scale metabolic model of an organism or community that the file does not name. It holds 9 reactions and 2 genes.
The model file names no subsystems; reactions are grouped by the subsystem or pathway that their identifiers have in BiGG, VMH, KEGG or MetaCyc, so a group may be only a fragment of its pathway.

reaction | equation | compartment | EC | gene rule | PMID
Isoleucine transaminase | 2-Oxoglutarate + L-Isoleucine <-> L-Glutamate + 3MOP | cytosol_0 | 2.6.1.42 | EGV92280.1 or EGW06687.1 | -
branched chain amino acid transaminase | 2-Oxoglutarate + L-Leucine <-> L-Glutamate + 4MOP | cytosol_0 | 2.6.1.42, 2.6.1.6, 2.6.1.67 | EGV92280.1 or EGW06687.1 | -
Valine transaminase | 2-Oxoglutarate + L-Valine <-> L-Glutamate + 3-Methyl-2-oxobutanoate | cytosol_0 | 2.6.1.42, 2.6.1.6 | EGV92280.1 or EGW06687.1 | -
Isoleucine transaminase d0 | 2-Oxoglutarate + L-Isoleucine <-> L-Glutamate + 3MOP | stroma_0 | 2.6.1.42 | EGW06687.1 or EGV92280.1 | -
branched chain amino acid transaminase d0 | 2-Oxoglutarate + L-Leucine <-> L-Glutamate + 4MOP | stroma_0 | 2.6.1.42, 2.6.1.6, 2.6.1.67 | EGW06687.1 or EGV92280.1 | -
Valine transaminase d0 | 2-Oxoglutarate + L-Valine <-> L-Glutamate + 3-Methyl-2-oxobutanoate | stroma_0 | 2.6.1.42, 2.6.1.6 | EGW06687.1 or EGV92280.1 | -
Isoleucine transaminase m0 | 2-Oxoglutarate + L-Isoleucine <-> L-Glutamate + 3MOP | mitochondria_0 | 2.6.1.42 | EGV92280.1 or EGW06687.1 | -
branched chain amino acid transaminase m0 | 2-Oxoglutarate + L-Leucine <-> L-Glutamate + 4MOP | mitochondria_0 | 2.6.1.42, 2.6.1.6, 2.6.1.67 | EGV92280.1 or EGW06687.1 | -
Valine transaminase m0 | 2-Oxoglutarate + L-Valine <-> L-Glutamate + 3-Methyl-2-oxobutanoate | mitochondria_0 | 2.6.1.42, 2.6.1.6 | EGW06687.1 or EGV92280.1 | -